One subsystem of AGORA2 Escherichia coli 2866550, a genome-scale metabolic model of Escherichia coli 2866550, version 2.01: 9 reactions and 10 genes.

1. Ferrochelatase, Cytosol
   Fe2+ + Protoporphyrin → 2 proton + Protoheme  (cytosol)
   Genes: EC2866550_RS20690

2. Heme O synthase, EC 2.5.1.-
   Farnesyl diphosphate + Water + Protoheme → Heme O + Diphosphate  (cytosol)
   Genes: EC2866550_RS20925

3. glutamate-1-semialdehyde aminotransferase, EC 5.4.3.8
   L-Glutamate 1-semialdehyde ⇌ 5-Amino-4-oxopentanoate  (cytosol)
   Genes: EC2866550_RS22220

4. Porphobilinogen Synthase, EC 4.2.1.24
   2 5-Amino-4-oxopentanoate → 2 Water + proton + Porphobilinogen  (cytosol)
   Genes: EC2866550_RS21205

5. Hydroxymethylbilane Synthase, EC 2.5.1.61, 4.3.1.8
   Water + 4 Porphobilinogen → Hydroxymethylbilane + 4 Ammonium  (cytosol)
   Genes: EC2866550_RS03070

6. Uroporphyrinogen-Iii Synthase, EC 4.2.1.75
   Hydroxymethylbilane → Water + Uroporphyrinogen III  (cytosol)
   Genes: EC2866550_RS03075 or (EC2866550_RS21390 or WP_001275861.1)

7. Uroporphyrinogen Decarboxylase (Uroporphyrinogen Iii), EC 4.1.1.37
   4 proton + Uroporphyrinogen III → 4 Carbon dioxide + Coproporphyrinogen III  (cytosol)
   Genes: EC2866550_RS02165

8. Coproporphyrinogen Oxidase (O2 Required), EC 1.3.3.3
   Coproporphyrinogen III + 2 proton + O2 → 2 Carbon dioxide + 2 Water + Protoporphyrinogen IX  (cytosol)
   Genes: EC2866550_RS09870

9. uroporphyrinogen decarboxylase (uroporphyrinogen I), EC 4.1.1.37
   UroporphyrinogenI + 4 proton → 4 Carbon dioxide + Coproporphyrinogen I  (cytosol)
   Genes: EC2866550_RS02165

Genes: EC2866550_RS09870, EC2866550_RS20690, EC2866550_RS22220, EC2866550_RS20925, EC2866550_RS03070, EC2866550_RS21205, EC2866550_RS03075, EC2866550_RS21390, WP_001275861.1, EC2866550_RS02165

Subsystem: Heme synthesis